BiGGr 562_29032: Transport
Organism: Escherichia coli (genome 562.29032)
132 reactions and 101 genes.
The model file names no subsystems; reactions are grouped by the subsystem or pathway that their identifiers have in BiGG, VMH, KEGG or MetaCyc, so a group may be only a fragment of its pathway.

- N-Acetylmuramate [extracellular space] -> N-Acetylmuramate [periplasm]. N-acetylmuramate transport via diffusion (extracellular to periplasm), encoded by KEJEIIOB_00738 or KEJEIIOB_04462 or KEJEIIOB_04026 or KEJEIIOB_03173.
- N-Acetylmuramate [periplasm] + phosphonatoenolpyruvate [cytosol] -> N-acetyl-beta-muramate 6-phosphate [cytosol] + pyruvate [cytosol]. N-acetylmuramate transport via PEP:Pyr PTS (periplasm), encoded by KEJEIIOB_02963 and KEJEIIOB_02964 and KEJEIIOB_02965 and KEJEIIOB_02952.
- nitrate [periplasm] + ubiquinol-8 [cytosol] -> H2O [periplasm] + nitrite [periplasm] + ubiquinone-8 [cytosol]. Nitrate reductase (Ubiquinol-8), encoded by KEJEIIOB_03184 and KEJEIIOB_03187 and KEJEIIOB_03185 and KEJEIIOB_03183 and KEJEIIOB_03186.
- 2 hydron [periplasm] + 3 menaquinol-8 [cytosol] + nitrite [periplasm] -> 2 H2O [periplasm] + 3 menaquinone-8 [cytosol] + ammonium [periplasm]. Nitrite Reductase (Menaquinole-8, periplasm), encoded by KEJEIIOB_01292 and KEJEIIOB_01291 and KEJEIIOB_01290 and KEJEIIOB_01289.
- Periplasmic protein disulfide isomerase I (reduced) [periplasm] + menaquinone-8 [cytosol] -> Periplasmic protein disulfide isomerase I (oxidized) [periplasm] + menaquinol-8 [cytosol]. DsbA protein reoxidation reaction (anaerobic), encoded by KEJEIIOB_04234 and KEJEIIOB_01512.
- 2 hydron [cytosol] + menaquinol-8 [cytosol] + nitrate [cytosol] -> H2O [cytosol] + 2 hydron [periplasm] + menaquinone-8 [cytosol] + nitrite [cytosol]. Nitrate reductase (Menaquinol-8) (periplasm), encoded by (KEJEIIOB_03937 and KEJEIIOB_03936 and KEJEIIOB_03938 and KEJEIIOB_03939) or (KEJEIIOB_04189 and KEJEIIOB_04186 and KEJEIIOB_04187 and KEJEIIOB_04188).
- Coprogen [extracellular space] + hydron [periplasm] -> Coprogen [periplasm] + hydron [cytosol]. Coprogen transport via ton system (extracellular), encoded by KEJEIIOB_04293 and KEJEIIOB_04163 and KEJEIIOB_02375 and KEJEIIOB_02374.
- ATP(4-) [cytosol] + Coprogen [periplasm] + H2O [cytosol] -> ADP(3-) [cytosol] + Coprogen [cytosol] + hydron [cytosol] + phosphate [cytosol]. Coprogen transport via ABC system (periplasm), encoded by KEJEIIOB_00836 and KEJEIIOB_00834 and KEJEIIOB_00835.
- 2 hydron [cytosol] + nitrate [cytosol] + ubiquinol-8 [cytosol] -> H2O [cytosol] + 2 hydron [periplasm] + nitrite [cytosol] + ubiquinone-8 [cytosol]. Nitrate reductase (Ubiquinol-8) (periplasm), encoded by (KEJEIIOB_03937 and KEJEIIOB_03936 and KEJEIIOB_03938 and KEJEIIOB_03939) or (KEJEIIOB_04189 and KEJEIIOB_04186 and KEJEIIOB_04187 and KEJEIIOB_04188).
- Fe-enterobactin [extracellular space] + hydron [periplasm] -> Fe-enterobactin [periplasm] + hydron [cytosol]. Fe-enterobactin transport via ton system (extracellular), encoded by KEJEIIOB_00354 and KEJEIIOB_04163 and KEJEIIOB_02375 and KEJEIIOB_02374.
- ATP(4-) [cytosol] + Fe-enterobactin [periplasm] + H2O [cytosol] -> ADP(3-) [cytosol] + Fe-enterobactin [cytosol] + hydron [cytosol] + phosphate [cytosol]. Fe-enterobactin transport via ABC system (periplasm), encoded by KEJEIIOB_00348 and KEJEIIOB_00345 and KEJEIIOB_00347 and KEJEIIOB_00349.
- hydron [periplasm] + thymidine [periplasm] <-> hydron [cytosol] + thymidine [cytosol]. thymidine transport in via proton symport (periplasm), encoded by GAP.
- adenosine [periplasm] + hydron [periplasm] <-> adenosine [cytosol] + hydron [cytosol]. adenosine transport in via proton symport (periplasm), encoded by GAP.
- cytidine [periplasm] + hydron [periplasm] <-> cytidine [cytosol] + hydron [cytosol]. cytidine transport in via proton symport (periplasm), encoded by GAP.
- Ferroxamine minus Fe(3) [periplasm] + hydron [periplasm] -> Ferroxamine minus Fe(3) [extracellular space] + hydron [cytosol]. Ferroxamine (minus Fe3) secretion (to extracellular), no gene assigned.
- Fe(III)hydoxamate, unloaded [periplasm] + hydron [periplasm] -> Fe(III)hydoxamate, unloaded [extracellular space] + hydron [cytosol]. Fe(III)hydroxamate unloaded secretion (extracellular), no gene assigned.
- Ferroxamine minus Fe(3) [cytosol] + hydron [periplasm] -> Ferroxamine minus Fe(3) [periplasm] + hydron [cytosol]. Ferroxamine (minus Fe3) secretion (to periplasm), no gene assigned.
- Ferrichrome minus Fe(III) [cytosol] + hydron [periplasm] -> Ferrichrome minus Fe(III) [periplasm] + hydron [cytosol]. Ferrichrome (minus Fe) secretion (to periplasm), no gene assigned.
- Ferrichrome minus Fe(III) [periplasm] + hydron [periplasm] -> Ferrichrome minus Fe(III) [extracellular space] + hydron [cytosol]. Ferrichrome (minus Fe) secretion (to extracellular), no gene assigned.
- 2 hydron [periplasm] + nitrite [periplasm] + 3 ubiquinol-8 [cytosol] -> 2 H2O [periplasm] + ammonium [periplasm] + 3 ubiquinone-8 [cytosol]. Nitrite Reductase (Ubiquinole-8, periplasm), encoded by KEJEIIOB_01292 and KEJEIIOB_01291 and KEJEIIOB_01290 and KEJEIIOB_01289.
- N-Acetyl-D-glucosamine(anhydrous)N-Acetylmuramyl-tripeptide [periplasm] + hydron [periplasm] -> N-Acetyl-D-glucosamine(anhydrous)N-Acetylmuramyl-tripeptide [cytosol] + hydron [cytosol]. GlcNAc-anhMurNAc tripeptide transport in via proton symport (periplasm), encoded by KEJEIIOB_00518.
- N-Acetyl-D-glucosamine(anhydrous)N-Acetylmuramyl-tetrapeptide [periplasm] + hydron [periplasm] -> N-Acetyl-D-glucosamine(anhydrous)N-Acetylmuramyl-tetrapeptide [cytosol] + hydron [cytosol]. GlcNAc-anhMurNAc tetrapeptide transport in via proton symport (periplasm), encoded by KEJEIIOB_00518.
- N-Acetyl-D-glucosamine(anhydrous)N-Acetylmuramic acid [periplasm] + hydron [periplasm] -> N-Acetyl-D-glucosamine(anhydrous)N-Acetylmuramic acid [cytosol] + hydron [cytosol]. GlcNAc-anhMurNAc transport in via proton symport (periplasm), encoded by KEJEIIOB_00518.
- Coprogen unloaded (no Fe(III)) [cytosol] + hydron [periplasm] -> Coprogen unloaded (no Fe(III)) [periplasm] + hydron [cytosol]. Coprogen unloaded secretion, no gene assigned.
- Coprogen unloaded (no Fe(III)) [periplasm] + hydron [periplasm] -> Coprogen unloaded (no Fe(III)) [extracellular space] + hydron [cytosol]. Coprogen unloaded secretion (extracellular), no gene assigned.
- Ferrichrome [extracellular space] + hydron [periplasm] -> Ferrichrome [periplasm] + hydron [cytosol]. Ferrichrome transport via ton system (extracellular), encoded by KEJEIIOB_04163 and KEJEIIOB_02375 and KEJEIIOB_02374 and KEJEIIOB_00837.
- ATP(4-) [cytosol] + Ferrichrome [periplasm] + H2O [cytosol] -> ADP(3-) [cytosol] + Ferrichrome [cytosol] + hydron [cytosol] + phosphate [cytosol]. Ferrichrome transport via ABC system (periplasm), encoded by KEJEIIOB_00834 and KEJEIIOB_00835 and KEJEIIOB_00836.
- Aerobactin [extracellular space] + hydron [periplasm] -> Aerobactin [periplasm] + hydron [cytosol]. Aerobactin transport via ton system (extracellular), no gene assigned.
- Aerobactin [periplasm] + ATP(4-) [cytosol] + H2O [cytosol] -> ADP(3-) [cytosol] + Aerobactin [cytosol] + hydron [cytosol] + phosphate [cytosol]. Aerobactin transport via ABC system (periplasm), encoded by KEJEIIOB_00836 and KEJEIIOB_00834 and KEJEIIOB_00835.
- Fe(III)hydroxamate [extracellular space] + hydron [periplasm] -> Fe(III)hydroxamate [periplasm] + hydron [cytosol]. Fe(III)hydroxamine transport via ton system (extracellular), encoded by KEJEIIOB_04163 and KEJEIIOB_02375 and KEJEIIOB_02374 and KEJEIIOB_00837.
- ATP(4-) [cytosol] + Fe(III)hydroxamate [periplasm] + H2O [cytosol] -> ADP(3-) [cytosol] + Fe(III)hydroxamate [cytosol] + hydron [cytosol] + phosphate [cytosol]. Ferric-dicitrate transport via ABC system (periplasm), encoded by KEJEIIOB_00836 and KEJEIIOB_00835 and KEJEIIOB_00834.
- Fe(III)hydoxamate, unloaded [cytosol] + hydron [periplasm] -> Fe(III)hydoxamate, unloaded [periplasm] + hydron [cytosol]. Fe(III)hydroxamate unloaded secretion, no gene assigned.
- Ferric 2,3-dihydroxybenzoylserine [extracellular space] + hydron [periplasm] -> Ferric 2,3-dihydroxybenzoylserine [periplasm] + hydron [cytosol]. Ferric 2,3-dihydroxybenzoylserine transport via ton system (extracellular), encoded by (KEJEIIOB_04163 and KEJEIIOB_02375 and KEJEIIOB_02374 and KEJEIIOB_00135) or (KEJEIIOB_04163 and KEJEIIOB_02375 and KEJEIIOB_02374 and KEJEIIOB_03233).
- Generic ferrioxamine-Fe-III [extracellular space] + hydron [periplasm] -> Generic ferrioxamine-Fe-III [periplasm] + hydron [cytosol]. Ferroxamine transport via ton system (extracellular), encoded by KEJEIIOB_00837 and KEJEIIOB_04163 and KEJEIIOB_02375 and KEJEIIOB_02374.
- ATP(4-) [cytosol] + Generic ferrioxamine-Fe-III [periplasm] + H2O [cytosol] -> ADP(3-) [cytosol] + Generic ferrioxamine-Fe-III [cytosol] + hydron [cytosol] + phosphate [cytosol]. Ferroxamine transport via ABC system (periplasm), encoded by KEJEIIOB_00835 and KEJEIIOB_00834 and KEJEIIOB_00836.
- 2,3-diaminopropionate [periplasm] + hydron [periplasm] -> 2,3-diaminopropionate [cytosol] + hydron [cytosol]. 2,3-diaminopropionate transport in via proton symport, no gene assigned.
- Fusidic acid [periplasm] + hydron [periplasm] -> Fusidic acid [extracellular space] + hydron [cytosol]. Fusidic acid transport via TolC system, encoded by (KEJEIIOB_00486 and KEJEIIOB_02347 and KEJEIIOB_00487) or (KEJEIIOB_00486 and KEJEIIOB_02347 and KEJEIIOB_02921).
- Fusidic acid [extracellular space] <-> Fusidic acid [periplasm]. Fusidic acid transport via diffusion (extracellular to periplasm), encoded by KEJEIIOB_03173 or KEJEIIOB_04462 or KEJEIIOB_04026 or KEJEIIOB_00738.
- hydron [periplasm] + 3H-indole [periplasm] -> hydron [cytosol] + 3H-indole [cytosol]. Indole transport via proton symport, irreversible (periplasm), encoded by KEJEIIOB_02220.
- hydron [periplasm] + 1-O-methyl-Beta-D-glucuronate [periplasm] -> hydron [cytosol] + 1-O-methyl-Beta-D-glucuronate [cytosol]. 1-O-methyl-Beta-D-glucuronate transport via proton symport (periplasm), encoded by KEJEIIOB_03821.
- Fe(III)dicitrate [extracellular space] + hydron [periplasm] -> Fe(III)dicitrate [periplasm] + hydron [cytosol]. Ferric-dicitrate transport via ton system (extracellular), encoded by GAP.
- ATP(4-) [cytosol] + Fe(III)dicitrate [periplasm] + H2O [cytosol] -> ADP(3-) [cytosol] + 2 citrate(3-) [cytosol] + iron(3+) [cytosol] + hydron [cytosol] + phosphate [cytosol]. Iron transport from ferric-dicitrate via ABC system (periplasm), encoded by GAP.
- menaquinol-8 [cytosol] + nitrate [periplasm] -> H2O [periplasm] + menaquinone-8 [cytosol] + nitrite [periplasm]. Nitrate reductase (Menaquinol-8) (periplasm), encoded by KEJEIIOB_03183 and KEJEIIOB_03186 and KEJEIIOB_03187.
- L-ascorbic acid [periplasm] + phosphonatoenolpyruvate [cytosol] -> L-ascorbate-6-phosphate [cytosol] + pyruvate [cytosol]. L-ascorbate transport via PEP:Pyr PTS (periplasm), encoded by KEJEIIOB_01164 and KEJEIIOB_01166 and KEJEIIOB_02965 and KEJEIIOB_02964 and KEJEIIOB_01165.
- Maltotriose [extracellular space] -> Maltotriose [periplasm]. Maltotriose transport via diffusion (extracellular to periplasm) irreversible, encoded by KEJEIIOB_01330.
- ATP(4-) [cytosol] + H2O [cytosol] + Maltotriose [periplasm] -> ADP(3-) [cytosol] + hydron [cytosol] + Maltotriose [cytosol] + phosphate [cytosol]. Maltotriose transport via ABC system (periplasm), encoded by KEJEIIOB_01333 and KEJEIIOB_01331 and KEJEIIOB_01334 and KEJEIIOB_01335.
- Maltotetraose [extracellular space] -> Maltotetraose [periplasm]. MaltotetraoseMaltotriose transport via diffusion (extracellular to periplasm) irreversible, encoded by KEJEIIOB_01330.
- ATP(4-) [cytosol] + H2O [cytosol] + Maltotetraose [periplasm] -> ADP(3-) [cytosol] + hydron [cytosol] + Maltotetraose [cytosol] + phosphate [cytosol]. Maltotetraose transport via ABC system (periplasm), encoded by KEJEIIOB_01334 and KEJEIIOB_01335 and KEJEIIOB_01333 and KEJEIIOB_01331.
- Maltopentaose [extracellular space] -> Maltopentaose [periplasm]. MaltopentaoseMaltotriose transport via diffusion (extracellular to periplasm) irreversible, encoded by KEJEIIOB_01330.
- ATP(4-) [cytosol] + H2O [cytosol] + Maltopentaose [periplasm] -> ADP(3-) [cytosol] + hydron [cytosol] + Maltopentaose [cytosol] + phosphate [cytosol]. Maltopentaose transport via ABC system (periplasm), encoded by KEJEIIOB_01331 and KEJEIIOB_01335 and KEJEIIOB_01334 and KEJEIIOB_01333.
- Thiosulfate [extracellular space] <-> Thiosulfate [periplasm]. Thiosulfate transport via diffusion (extracellular to periplasm), encoded by KEJEIIOB_00738 or KEJEIIOB_04462 or KEJEIIOB_04026 or KEJEIIOB_03173.
- ATP(4-) [cytosol] + H2O [cytosol] + Thiosulfate [periplasm] -> ADP(3-) [cytosol] + hydron [cytosol] + phosphate [cytosol] + Thiosulfate [cytosol]. Thiosulfate transport via ABC system (periplasm), encoded by (KEJEIIOB_02958 and KEJEIIOB_02959 and KEJEIIOB_02957 and KEJEIIOB_01449) or (KEJEIIOB_02959 and KEJEIIOB_02956 and KEJEIIOB_02957 and KEJEIIOB_02958).
- ATP(4-) [cytosol] + H2O [cytosol] + Cold adapted KDO(2)-lipid (A) [cytosol] -> ADP(3-) [cytosol] + hydron [cytosol] + Cold adapted KDO(2)-lipid (A) [periplasm] + phosphate [cytosol]. Lipid (cold) A transport via ABC system (periplasm), encoded by KEJEIIOB_04477.
- ATP(4-) [cytosol] + H2O [cytosol] + Cold adapted KDO(2)-lipid (A) [periplasm] -> ADP(3-) [cytosol] + hydron [cytosol] + Cold adapted KDO(2)-lipid (A) [extracellular space] + phosphate [cytosol]. Cold lipid A transport via ABC system (periplasm to extracellular), encoded by KEJEIIOB_01097 and KEJEIIOB_01098 and KEJEIIOB_02182 and KEJEIIOB_02180 and KEJEIIOB_02181 and KEJEIIOB_00928 and KEJEIIOB_00296.
- D-Methionine [extracellular space] <-> D-Methionine [periplasm]. D-methionine transport via diffusion (extracellular to periplasm), encoded by KEJEIIOB_00738 or KEJEIIOB_04462 or KEJEIIOB_04026 or KEJEIIOB_03173.
- ATP(4-) [cytosol] + H2O [cytosol] + D-Methionine [periplasm] -> ADP(3-) [cytosol] + hydron [cytosol] + D-Methionine [cytosol] + phosphate [cytosol]. D-methionine transport via ABC system (periplasm), encoded by KEJEIIOB_00788 and KEJEIIOB_00787 and KEJEIIOB_00789.
- 1,4-alpha-D-glucan [extracellular space] -> 1,4-alpha-D-glucan [periplasm]. 1,4-alpha-D-glucan transport via diffusion (extracellular to periplasm) irreversible, encoded by KEJEIIOB_01330.
- 1,4-alpha-D-glucan [periplasm] + ATP(4-) [cytosol] + H2O [cytosol] -> 1,4-alpha-D-glucan [cytosol] + ADP(3-) [cytosol] + hydron [cytosol] + phosphate [cytosol]. 1,4-alpha-D-glucan transport via ABC system (periplasm), encoded by KEJEIIOB_01335 and KEJEIIOB_01333 and KEJEIIOB_01331 and KEJEIIOB_01334.
- L-alanine-D-glutamate-meso-2,6-diaminoheptanedioate-D-alanine [extracellular space] <-> L-alanine-D-glutamate-meso-2,6-diaminoheptanedioate-D-alanine [periplasm]. LalaDgluMdapDala (pentapeptide) transport via diffusion (extracellular to periplasm), encoded by KEJEIIOB_00738 or KEJEIIOB_04462 or KEJEIIOB_04026 or KEJEIIOB_03173.
- L-alanine-D-glutamate-meso-2,6-diaminoheptanedioate-D-alanine [periplasm] + ATP(4-) [cytosol] + H2O [cytosol] -> L-alanine-D-glutamate-meso-2,6-diaminoheptanedioate-D-alanine [cytosol] + ADP(3-) [cytosol] + hydron [cytosol] + phosphate [cytosol]. Tetrapeptide (LalaDgluMdapDala) transport via ABC system (periplasm), encoded by (KEJEIIOB_04172 and KEJEIIOB_04168 and KEJEIIOB_04171 and KEJEIIOB_04170 and KEJEIIOB_04169) or (KEJEIIOB_03210 and KEJEIIOB_03207 and KEJEIIOB_03209 and KEJEIIOB_03208).
- L-alanine-D-glutamate-meso-2,6-diaminoheptanedioate [extracellular space] <-> L-alanine-D-glutamate-meso-2,6-diaminoheptanedioate [periplasm]. LalaDgluMdap (tripeptide) transport via diffusion (extracellular to periplasm), encoded by KEJEIIOB_00738 or KEJEIIOB_04462 or KEJEIIOB_04026 or KEJEIIOB_03173.
- L-alanine-D-glutamate-meso-2,6-diaminoheptanedioate [periplasm] + ATP(4-) [cytosol] + H2O [cytosol] -> L-alanine-D-glutamate-meso-2,6-diaminoheptanedioate [cytosol] + ADP(3-) [cytosol] + hydron [cytosol] + phosphate [cytosol]. Tripeptide (LalaDgluMdap) transport via ABC system (periplasm), encoded by (KEJEIIOB_04170 and KEJEIIOB_04168 and KEJEIIOB_04171 and KEJEIIOB_04083 and KEJEIIOB_04169) or (KEJEIIOB_03210 and KEJEIIOB_03207 and KEJEIIOB_03209 and KEJEIIOB_03208) or (KEJEIIOB_04170 and KEJEIIOB_04168 and KEJEIIOB_04169 and KEJEIIOB_04171 and KEJEIIOB_04172).
- N-Acetyl-D-glucosamine(anhydrous)N-Acetylmuramic acid [extracellular space] <-> N-Acetyl-D-glucosamine(anhydrous)N-Acetylmuramic acid [periplasm]. GlcNAc-anhMurNAc transport via diffusion (extracellular to periplasm), encoded by KEJEIIOB_00738 or KEJEIIOB_04462 or KEJEIIOB_04026 or KEJEIIOB_03173.
- Undecaprenyl phosphate-4-amino-4-deoxy-L-arabinose [cytosol] -> Undecaprenyl phosphate-4-amino-4-deoxy-L-arabinose [periplasm]. Transport (cytoplasm to periplasm), encoded by KEJEIIOB_03129 and KEJEIIOB_03130.
- 2-Acyl-sn-glycero-3-phosphoethanolamine (n-C12:0) [periplasm] -> 2-Acyl-sn-glycero-3-phosphoethanolamine (n-C12:0) [cytosol]. 2-Acyl-sn-glycero-3-phosphoethanolamine (n-C12:0) transporter via facilitated diffusion (periplasm), encoded by KEJEIIOB_02541.
- 2-dodecanoyl-sn-glycerol 3-phosphate [periplasm] -> 2-dodecanoyl-sn-glycerol 3-phosphate [cytosol]. 2-Acyl-sn-glycero-3-phosphatidate (n-C12:0) transporter via facilitated diffusion (periplasm), encoded by KEJEIIOB_02541.
- 2-Acyl-sn-glycero-3-phosphoglycerol (n-C18:0) [periplasm] -> 2-Acyl-sn-glycero-3-phosphoglycerol (n-C18:0) [cytosol]. 2-Acyl-sn-glycero-3-phosphoglycerol (n-C18:0) transporter via facilitated diffusion (periplasm), encoded by KEJEIIOB_02541.
- 2-Acyl-sn-glycero-3-phosphoglycerol (n-C14:1) [periplasm] -> 2-Acyl-sn-glycero-3-phosphoglycerol (n-C14:1) [cytosol]. 2-Acyl-sn-glycero-3-phosphoglycerol (n-C14:1) transporter via facilitated diffusion (periplasm), encoded by KEJEIIOB_02541.
- 2-Acyl-sn-glycero-3-phosphoglycerol (n-C16:1) [periplasm] -> 2-Acyl-sn-glycero-3-phosphoglycerol (n-C16:1) [cytosol]. 2-Acyl-sn-glycero-3-phosphoglycerol (n-C16:1) transporter via facilitated diffusion (periplasm), encoded by KEJEIIOB_02541.
- 2-Acyl-sn-glycero-3-phosphoglycerol (n-C18:1) [periplasm] -> 2-Acyl-sn-glycero-3-phosphoglycerol (n-C18:1) [cytosol]. 2-Acyl-sn-glycero-3-phosphoglycerol (n-C18:1) transporter via facilitated diffusion (periplasm), encoded by KEJEIIOB_02541.
- ATP(4-) [cytosol] + H2O [cytosol] + Phosphatidylglycerol (dihexadec-9-enoyl, n-C16:1) [cytosol] -> ADP(3-) [cytosol] + hydron [cytosol] + Phosphatidylglycerol (dihexadec-9-enoyl, n-C16:1) [periplasm] + phosphate [cytosol]. Phosphatidylglycerol transport via ABC system (n-C16:1, periplasm), encoded by KEJEIIOB_04477.
- ATP(4-) [cytosol] + H2O [cytosol] + Phosphatidylglycerophosphate (didodecanoyl, n-C12:0) [cytosol] -> ADP(3-) [cytosol] + hydron [cytosol] + Phosphatidylglycerophosphate (didodecanoyl, n-C12:0) [periplasm] + phosphate [cytosol]. Phosphatidylglycerophosphate transport via ABC system (n-C12:0, periplasm), encoded by KEJEIIOB_04477.
- ATP(4-) [cytosol] + H2O [cytosol] + Phosphatidylglycerophosphate (dihexadec-9-enoyl, n-C16:1) [cytosol] -> ADP(3-) [cytosol] + hydron [cytosol] + Phosphatidylglycerophosphate (dihexadec-9-enoyl, n-C16:1) [periplasm] + phosphate [cytosol]. Phosphatidylglycerophosphate transport via ABC system (n-C16:1, periplasm), encoded by KEJEIIOB_04477.
- ATP(4-) [cytosol] + H2O [cytosol] + Phosphatidylglycerophosphate (dioctadec-11-enoyl, n-C18:1) [cytosol] -> ADP(3-) [cytosol] + hydron [cytosol] + Phosphatidylglycerophosphate (dioctadec-11-enoyl, n-C18:1) [periplasm] + phosphate [cytosol]. Phosphatidylglycerophosphate transport via ABC system (n-C18:1, periplasm), encoded by KEJEIIOB_04477.
- ATP(4-) [cytosol] + H2O [cytosol] + 1,2-didodecanoyl-sn-glycerol 3-phosphate [cytosol] -> ADP(3-) [cytosol] + hydron [cytosol] + 1,2-didodecanoyl-sn-glycerol 3-phosphate [periplasm] + phosphate [cytosol]. Phosphatidate transport via ABC system (n-C12:0, periplasm), encoded by KEJEIIOB_04477.
- ATP(4-) [cytosol] + H2O [cytosol] + 1,2-dioctadec-11-enoyl-sn-glycerol 3-phosphate [cytosol] -> ADP(3-) [cytosol] + hydron [cytosol] + 1,2-dioctadec-11-enoyl-sn-glycerol 3-phosphate [periplasm] + phosphate [cytosol]. Phosphatidate transport via ABC system (n-C18:1, periplasm), encoded by KEJEIIOB_04477.
- 2-Acyl-sn-glycero-3-phosphoglycerol (n-C14:0) [periplasm] -> 2-Acyl-sn-glycero-3-phosphoglycerol (n-C14:0) [cytosol]. 2-Acyl-sn-glycero-3-phosphoglycerol (n-C14:0) transporter via facilitated diffusion (periplasm), encoded by KEJEIIOB_02541.
- 2-Acyl-sn-glycero-3-phosphoglycerol (n-C16:0) [periplasm] -> 2-Acyl-sn-glycero-3-phosphoglycerol (n-C16:0) [cytosol]. 2-Acyl-sn-glycero-3-phosphoglycerol (n-C16:0) transporter via facilitated diffusion (periplasm), encoded by KEJEIIOB_02541.
- ATP(4-) [cytosol] + H2O [cytosol] + Phosphatidylglycerol (dihexadecanoyl, n-C16:0) [cytosol] -> ADP(3-) [cytosol] + hydron [cytosol] + Phosphatidylglycerol (dihexadecanoyl, n-C16:0) [periplasm] + phosphate [cytosol]. Phosphatidylglycerol transport via ABC system (n-C16:0, periplasm), encoded by KEJEIIOB_04477.
- ATP(4-) [cytosol] + H2O [cytosol] + Phosphatidylglycerophosphate (ditetradecanoyl, n-C14:0) [cytosol] -> ADP(3-) [cytosol] + hydron [cytosol] + Phosphatidylglycerophosphate (ditetradecanoyl, n-C14:0) [periplasm] + phosphate [cytosol]. Phosphatidylglycerophosphate transport via ABC system (n-C14:0, periplasm), encoded by KEJEIIOB_04477.
- Maltohexaose [extracellular space] -> Maltohexaose [periplasm]. Maltohexaose transport via diffusion (extracellular to periplasm) irreversible, encoded by KEJEIIOB_01330.
- ATP(4-) [cytosol] + H2O [cytosol] + Maltohexaose [periplasm] -> ADP(3-) [cytosol] + hydron [cytosol] + Maltohexaose [cytosol] + phosphate [cytosol]. Maltohexaose transport via ABC system (periplasm), encoded by KEJEIIOB_01333 and KEJEIIOB_01335 and KEJEIIOB_01334 and KEJEIIOB_01331.
- 2,3-diaminopropionate [extracellular space] <-> 2,3-diaminopropionate [periplasm]. 2,3-diaminopropionate transport via diffusion, encoded by KEJEIIOB_00738 or KEJEIIOB_04462 or KEJEIIOB_04026 or KEJEIIOB_03173.
- 2 undecaprenyldiphospho-N-acetyl-(N-acetylglucosaminyl)muramoyl-L-alanyl-D-gamma-glutamyl-meso-2,6-diaminopimeloyl-D-alanyl-D-alanine(4-) [cytosol] -> 2 hydron [cytosol] + Two linked disacharide pentapeptide murein units (uncrosslinked, middle of chain) [periplasm] + 2 ditrans,polycis-undecaprenyl diphosphate(3-) [cytosol]. Murein polymerizing transglycosylase, encoded by (KEJEIIOB_04325 and KEJEIIOB_00896 and KEJEIIOB_02173) or (KEJEIIOB_02003 and KEJEIIOB_04325 and KEJEIIOB_00896) or (KEJEIIOB_02841 and KEJEIIOB_04325 and KEJEIIOB_00896) or (KEJEIIOB_00838 and KEJEIIOB_04325 and KEJEIIOB_00896).
- Two linked disacharide pentapeptide murein units (uncrosslinked, middle of chain) [periplasm] + undecaprenyldiphospho-N-acetyl-(N-acetylglucosaminyl)muramoyl-L-alanyl-D-gamma-glutamyl-meso-2,6-diaminopimeloyl-D-alanyl-D-alanine(4-) [cytosol] -> hydron [cytosol] + Three linked disacharide pentapeptide murein units (uncrosslinked, middle of chain) [periplasm] + ditrans,polycis-undecaprenyl diphosphate(3-) [cytosol]. Murein polymerizing transglycosylase 2 (three linked units), encoded by (KEJEIIOB_00838 and KEJEIIOB_04325 and KEJEIIOB_00896) or (KEJEIIOB_04325 and KEJEIIOB_00896 and KEJEIIOB_02173) or (KEJEIIOB_02003 and KEJEIIOB_04325 and KEJEIIOB_00896) or (KEJEIIOB_02841 and KEJEIIOB_04325 and KEJEIIOB_00896).
- D-glucopyranose [extracellular space] <-> D-glucopyranose [periplasm]. glucose transport via diffusion (extracellular to periplasm), encoded by KEJEIIOB_00738 or KEJEIIOB_04462 or KEJEIIOB_04026 or KEJEIIOB_03173.
- ATP(4-) [cytosol] + Core oligosaccharide lipid A [cytosol] + H2O [cytosol] -> ADP(3-) [cytosol] + Core oligosaccharide lipid A [periplasm] + hydron [cytosol] + phosphate [cytosol]. Core oligosaccharide lipid A transport via ABC system (periplasm), encoded by KEJEIIOB_04477.
- ATP(4-) [cytosol] + Core oligosaccharide lipid A [periplasm] + H2O [cytosol] -> ADP(3-) [cytosol] + Core oligosaccharide lipid A [extracellular space] + hydron [cytosol] + phosphate [cytosol]. Core oligosaccharide lipid A transport via ABC system (periplasm to extracellular), encoded by KEJEIIOB_00296 and KEJEIIOB_02181 and KEJEIIOB_01097 and KEJEIIOB_02180 and KEJEIIOB_02182 and KEJEIIOB_00928 and KEJEIIOB_01098.
- ATP(4-) [cytosol] + H2O [cytosol] + Phosphatidylethanolamine (ditetradec-7-enoyl, n-C14:1) [cytosol] -> ADP(3-) [cytosol] + hydron [cytosol] + Phosphatidylethanolamine (ditetradec-7-enoyl, n-C14:1) [periplasm] + phosphate [cytosol]. Phosphatidylethanolamine transport via ABC system (n-C14:1, periplasm), encoded by KEJEIIOB_04477.
- ATP(4-) [cytosol] + H2O [cytosol] + Phosphatidylethanolamine (dihexadec-9enoyl, n-C16:1) [cytosol] -> ADP(3-) [cytosol] + hydron [cytosol] + Phosphatidylethanolamine (dihexadec-9enoyl, n-C16:1) [periplasm] + phosphate [cytosol]. Phosphatidylethanolamine transport via ABC system (n-C16:1, periplasm), encoded by KEJEIIOB_04477.
- ATP(4-) [cytosol] + H2O [cytosol] + Phosphatidylglycerol (ditetradecanoyl, n-C14:0) [cytosol] -> ADP(3-) [cytosol] + hydron [cytosol] + Phosphatidylglycerol (ditetradecanoyl, n-C14:0) [periplasm] + phosphate [cytosol]. Phosphatidylglycerol transport via ABC system (n-C14:0, periplasm), encoded by KEJEIIOB_04477.
- ATP(4-) [cytosol] + H2O [cytosol] + Phosphatidylglycerol (ditetradec-7-enoyl, n-C14:1) [cytosol] -> ADP(3-) [cytosol] + hydron [cytosol] + Phosphatidylglycerol (ditetradec-7-enoyl, n-C14:1) [periplasm] + phosphate [cytosol]. Phosphatidylglycerol transport via ABC system (n-C14:1, periplasm), encoded by KEJEIIOB_04477.
- ATP(4-) [cytosol] + H2O [cytosol] + Phosphatidylglycerol (dioctadecanoyl, n-C18:0) [cytosol] -> ADP(3-) [cytosol] + hydron [cytosol] + Phosphatidylglycerol (dioctadecanoyl, n-C18:0) [periplasm] + phosphate [cytosol]. Phosphatidylglycerol transport via ABC system (n-C18:0, periplasm), encoded by KEJEIIOB_04477.
- ATP(4-) [cytosol] + H2O [cytosol] + Phosphatidylglycerol (dioctadec-11-enoyl, n-C18:1) [cytosol] -> ADP(3-) [cytosol] + hydron [cytosol] + Phosphatidylglycerol (dioctadec-11-enoyl, n-C18:1) [periplasm] + phosphate [cytosol]. Phosphatidylglycerol transport via ABC system (n-C18:1, periplasm), encoded by KEJEIIOB_04477.
- ATP(4-) [cytosol] + H2O [cytosol] + Phosphatidylglycerophosphate (ditetradec-7-enoyl, n-C14:1) [cytosol] -> ADP(3-) [cytosol] + hydron [cytosol] + Phosphatidylglycerophosphate (ditetradec-7-enoyl, n-C14:1) [periplasm] + phosphate [cytosol]. Phosphatidylglycerophosphate transport via ABC system (n-C14:1, periplasm), encoded by KEJEIIOB_04477.
- ATP(4-) [cytosol] + H2O [cytosol] + Phosphatidylglycerophosphate (dihexadecanoyl, n-C16:0) [cytosol] -> ADP(3-) [cytosol] + hydron [cytosol] + Phosphatidylglycerophosphate (dihexadecanoyl, n-C16:0) [periplasm] + phosphate [cytosol]. Phosphatidylglycerophosphate transport via ABC system (n-C16:0, periplasm), encoded by KEJEIIOB_04477.
- ATP(4-) [cytosol] + H2O [cytosol] + Phosphatidylglycerophosphate (dioctadecanoyl, n-C18:0) [cytosol] -> ADP(3-) [cytosol] + hydron [cytosol] + Phosphatidylglycerophosphate (dioctadecanoyl, n-C18:0) [periplasm] + phosphate [cytosol]. Phosphatidylglycerophosphate transport via ABC system (n-C18:0, periplasm), encoded by KEJEIIOB_04477.
- ATP(4-) [cytosol] + H2O [cytosol] + Phosphatidylglycerol (didodecanoyl, n-C12:0) [cytosol] -> ADP(3-) [cytosol] + hydron [cytosol] + Phosphatidylglycerol (didodecanoyl, n-C12:0) [periplasm] + phosphate [cytosol]. Phosphatidylglycerol transport via ABC system (n-C12:0, periplasm), encoded by KEJEIIOB_04477.
- ATP(4-) [cytosol] + H2O [cytosol] + Phosphatidylethanolamine (ditetradecanoyl, n-C14:0) [cytosol] -> ADP(3-) [cytosol] + hydron [cytosol] + Phosphatidylethanolamine (ditetradecanoyl, n-C14:0) [periplasm] + phosphate [cytosol]. Phosphatidylethanolamine transport via ABC system (n-C14:0, periplasm), encoded by KEJEIIOB_04477.
- 2-Acyl-sn-glycero-3-phosphoethanolamine (n-C14:1) [periplasm] -> 2-Acyl-sn-glycero-3-phosphoethanolamine (n-C14:1) [cytosol]. 2-Acyl-sn-glycero-3-phosphoethanolamine (n-C14:1) transporter via facilitated diffusion (periplasm), encoded by KEJEIIOB_02541.
- 2-Acyl-sn-glycero-3-phosphoethanolamine (n-C16:1) [periplasm] -> 2-Acyl-sn-glycero-3-phosphoethanolamine (n-C16:1) [cytosol]. 2-Acyl-sn-glycero-3-phosphoethanolamine (n-C16:1) transporter via facilitated diffusion (periplasm), encoded by KEJEIIOB_02541.
- 2-hexadec-9-enoyl-sn-glycerol 3-phosphate [periplasm] -> 2-hexadec-9-enoyl-sn-glycerol 3-phosphate [cytosol]. 2-Acyl-sn-glycero-3-phosphatidate (n-C16:1) transporter via facilitated diffusion (periplasm), encoded by KEJEIIOB_02541.
- 2-octadec-11-enoyl-sn-glycerol 3-phosphate [periplasm] -> 2-octadec-11-enoyl-sn-glycerol 3-phosphate [cytosol]. 2-Acyl-sn-glycero-3-phosphatidate (n-C18:1) transporter via facilitated diffusion (periplasm), encoded by KEJEIIOB_02541.
- 2-Acyl-sn-glycero-3-phosphoglycerol (n-C12:0) [periplasm] -> 2-Acyl-sn-glycero-3-phosphoglycerol (n-C12:0) [cytosol]. 2-Acyl-sn-glycero-3-phosphoglycerol (n-C12:0) transporter via facilitated diffusion (periplasm), encoded by KEJEIIOB_02541.
- ATP(4-) [cytosol] + H2O [cytosol] + 1,2-ditetradec-7-enoyl-sn-glycerol 3-phosphate [cytosol] -> ADP(3-) [cytosol] + hydron [cytosol] + 1,2-ditetradec-7-enoyl-sn-glycerol 3-phosphate [periplasm] + phosphate [cytosol]. Phosphatidate transport via ABC system (n-C14:1, periplasm), encoded by KEJEIIOB_04477.
- ATP(4-) [cytosol] + H2O [cytosol] + 1,2-dihexadec-9-enoyl-sn-glycerol 3-phosphate [cytosol] -> ADP(3-) [cytosol] + hydron [cytosol] + 1,2-dihexadec-9-enoyl-sn-glycerol 3-phosphate [periplasm] + phosphate [cytosol]. Phosphatidate transport via ABC system (n-C16:1, periplasm), encoded by KEJEIIOB_04477.
- ATP(4-) [cytosol] + H2O [cytosol] + 1,2-dioctadecanoyl-sn-glycerol 3-phosphate [cytosol] -> ADP(3-) [cytosol] + hydron [cytosol] + 1,2-dioctadecanoyl-sn-glycerol 3-phosphate [periplasm] + phosphate [cytosol]. Phosphatidate transport via ABC system (n-C18:0, periplasm), encoded by KEJEIIOB_04477.
- ATP(4-) [cytosol] + H2O [cytosol] + Phosphatidylethanolamine (didodecanoyl, n-C12:0) [cytosol] -> ADP(3-) [cytosol] + hydron [cytosol] + Phosphatidylethanolamine (didodecanoyl, n-C12:0) [periplasm] + phosphate [cytosol]. Phosphatidylethanolamine transport via ABC system (n-C12:0, periplasm), encoded by KEJEIIOB_04477.
- Periplasmic protein disulfide isomerase I (reduced) [periplasm] + ubiquinone-8 [cytosol] -> Periplasmic protein disulfide isomerase I (oxidized) [periplasm] + ubiquinol-8 [cytosol]. DsbA protein reoxidation reaction (aerobic), encoded by KEJEIIOB_04234 and KEJEIIOB_01512.
- Protein disulfide isomerase II (oxidized) [periplasm] + Fused thiol:disulfide interchange protein (reduced) [cytosol] -> Protein disulfide isomerase II (reduced) [periplasm] + Fused thiol:disulfide interchange protein (oxidized) [cytosol]. Thiol:disulfide reductase (DsbC), encoded by KEJEIIOB_02497 and KEJEIIOB_01223.
- 2-Acyl-sn-glycero-3-phosphoethanolamine (n-C18:1) [periplasm] -> 2-Acyl-sn-glycero-3-phosphoethanolamine (n-C18:1) [cytosol]. 2-Acyl-sn-glycero-3-phosphoethanolamine (n-C18:1) transporter via facilitated diffusion (periplasm), encoded by KEJEIIOB_02541.
- 2-tetradecanoyl-sn-glycerol 3-phosphate [periplasm] -> 2-tetradecanoyl-sn-glycerol 3-phosphate [cytosol]. 2-Acyl-sn-glycero-3-phosphatidate (n-C14:0) transporter via facilitated diffusion (periplasm), encoded by KEJEIIOB_02541.
- 2-hexadecanoyl-sn-glycerol 3-phosphate [periplasm] -> 2-hexadecanoyl-sn-glycerol 3-phosphate [cytosol]. 2-Acyl-sn-glycero-3-phosphatidate (n-C16:0) transporter via facilitated diffusion (periplasm), encoded by KEJEIIOB_02541.
- 2-octadecanoyl-sn-glycerol 3-phosphate [periplasm] -> 2-octadecanoyl-sn-glycerol 3-phosphate [cytosol]. 2-Acyl-sn-glycero-3-phosphatidate (n-C18:0) transporter via facilitated diffusion (periplasm), encoded by KEJEIIOB_02541.
- 2-tetradec-7-enoyl-sn-glycerol 3-phosphate [periplasm] -> 2-tetradec-7-enoyl-sn-glycerol 3-phosphate [cytosol]. 2-Acyl-sn-glycero-3-phosphatidate (n-C14:1) transporter via facilitated diffusion (periplasm), encoded by KEJEIIOB_02541.
- ATP(4-) [cytosol] + H2O [cytosol] + Phosphatidylethanolamine (dioctadec-11-enoyl, n-C18:1) [cytosol] -> ADP(3-) [cytosol] + hydron [cytosol] + Phosphatidylethanolamine (dioctadec-11-enoyl, n-C18:1) [periplasm] + phosphate [cytosol]. Phosphatidylethanolamine transport via ABC system (n-C18:1, periplasm), encoded by KEJEIIOB_04477.
- Fused thiol:disulfide interchange protein (reduced) [cytosol] + Periplasmic disulfide isomerase/thiol-disulphide oxidase (oxidized) [periplasm] -> Fused thiol:disulfide interchange protein (oxidized) [cytosol] + Periplasmic disulfide isomerase/thiol-disulphide oxidase (reduced) [periplasm]. Thiol:disulfide reductase (DsbG), encoded by KEJEIIOB_00332 and KEJEIIOB_01223.
- 4-Amino-4-deoxy-L-arabinose modified core oligosaccharide lipid A [periplasm] + ATP(4-) [cytosol] + H2O [cytosol] -> 4-Amino-4-deoxy-L-arabinose modified core oligosaccharide lipid A [extracellular space] + ADP(3-) [cytosol] + hydron [cytosol] + phosphate [cytosol]. Arabinose modified core oligosaccharide lipid A transport via ABC system (periplasm to extracellular), encoded by KEJEIIOB_01097 and KEJEIIOB_01098 and KEJEIIOB_02182 and KEJEIIOB_02180 and KEJEIIOB_02181 and KEJEIIOB_00928 and KEJEIIOB_00296.
- ATP(4-) [cytosol] + (enterobacterial common antigen)x4 core oligosaccharide lipid A [periplasm] + H2O [cytosol] -> ADP(3-) [cytosol] + (enterobacterial common antigen)x4 core oligosaccharide lipid A [extracellular space] + hydron [cytosol] + phosphate [cytosol]. Enterobacterial common antigen (x4) core oligosaccharide lipid A transport via ABC system (periplasm to extracellular), encoded by KEJEIIOB_01097 and KEJEIIOB_01098 and KEJEIIOB_02182 and KEJEIIOB_02180 and KEJEIIOB_02181 and KEJEIIOB_00928 and KEJEIIOB_00296.
- ATP(4-) [cytosol] + Core oligosaccharide lipid A diphosphate [periplasm] + H2O [cytosol] -> ADP(3-) [cytosol] + Core oligosaccharide lipid A diphosphate [extracellular space] + hydron [cytosol] + phosphate [cytosol]. Core oligosaccharide lipid A diphosphate transport via ABC system (periplasm to extracellular), encoded by KEJEIIOB_01097 and KEJEIIOB_01098 and KEJEIIOB_02182 and KEJEIIOB_02180 and KEJEIIOB_02181 and KEJEIIOB_00928 and KEJEIIOB_00296.
- ATP(4-) [cytosol] + 2-3-dihydroxybenzoylserine trimer-Fe-III [periplasm] + H2O [cytosol] -> ADP(3-) [cytosol] + 2-3-dihydroxybenzoylserine trimer-Fe-III [cytosol] + hydron [cytosol] + phosphate [cytosol]. 23dhbsz3 Fe III transport via ABC system periplasm, encoded by KEJEIIOB_00349 and KEJEIIOB_00348 and KEJEIIOB_00347 and KEJEIIOB_00345.
- FAD [cytosol] -> FAD [periplasm]. FAD transporter, periplasm, encoded by KEJEIIOB_03424.
- Poly-?-1,6-N-acetyl-D-glucosamine [cytosol] -> Poly-?-1,6-N-acetyl-D-glucosamine [periplasm]. Transport of poly-?-1,6-N-acetyl-D-glucosamine (poly-?-1,6-N-acetyl-D-glucosamine synthase), encoded by KEJEIIOB_04370 and KEJEIIOB_04369.
- FAD [periplasm] <-> FAD [extracellular space]. FAD transport, outer membrane, encoded by KEJEIIOB_00738 or KEJEIIOB_03173 or KEJEIIOB_04026 or KEJEIIOB_04462.
- 1-O-methyl-Beta-D-glucuronate [extracellular space] <-> 1-O-methyl-Beta-D-glucuronate [periplasm]. 1-O-methyl-Beta-D-glucuronate via diffusion (extracellular), encoded by KEJEIIOB_04026 or KEJEIIOB_00738 or KEJEIIOB_03173 or KEJEIIOB_04462.
- FMN [cytosol] -> FMN [periplasm]. FMN transporter, periplasm, encoded by KEJEIIOB_03424.
- FMN [periplasm] <-> FMN [extracellular space]. FMN transport, outer membrane, encoded by KEJEIIOB_04462 or KEJEIIOB_00738 or KEJEIIOB_03173 or KEJEIIOB_04026.
- manganese(2+) [cytosol] -> manganese(2+) [periplasm]. manganese transport in via permease (no H+), encoded by KEJEIIOB_03614.
- ATP(4-) [cytosol] + H2O [cytosol] + (O16 antigen)x4 core oligosaccharide lipid A [periplasm] -> ADP(3-) [cytosol] + hydron [cytosol] + (O16 antigen)x4 core oligosaccharide lipid A [extracellular space] + phosphate [cytosol]. O16 antigen (x4) core oligosaccharide lipid A transport via ABC system (periplasm to extracellular), encoded by KEJEIIOB_01097 and KEJEIIOB_01098 and KEJEIIOB_02182 and KEJEIIOB_02180 and KEJEIIOB_02181 and KEJEIIOB_00928 and KEJEIIOB_00296.
- ATP(4-) [cytosol] + Phosphoethanolamine KDO(2)-lipid (A) [periplasm] + H2O [cytosol] -> ADP(3-) [cytosol] + Phosphoethanolamine KDO(2)-lipid (A) [extracellular space] + hydron [cytosol] + phosphate [cytosol]. Phosphoethanolamine lipid A transport via ABC system (periplasm to extracellular), encoded by KEJEIIOB_01097 and KEJEIIOB_01098 and KEJEIIOB_02182 and KEJEIIOB_02180 and KEJEIIOB_02181 and KEJEIIOB_00928 and KEJEIIOB_00296.
- O16 antigen undecaprenyl diphosphate [cytosol] -> O16 antigen undecaprenyl diphosphate [periplasm]. O16 antigen (flippase, cytoplasm to periplasm), encoded by GAP.
- 1' Phosphoethanolamin lipidIVa [periplasm] -> Periplasmic lipid A binding protein [periplasm] + 1' Phosphoethanolamin lipidIVa [extracellular space]. Phosphoethanolamine lipid IVa transport via vector periplasm to extracellular, encoded by KEJEIIOB_03994.

Genes: KEJEIIOB_00738, KEJEIIOB_04462, KEJEIIOB_04026, KEJEIIOB_03173, KEJEIIOB_02958, KEJEIIOB_02959, KEJEIIOB_02957, KEJEIIOB_01449, KEJEIIOB_02956, KEJEIIOB_03184, KEJEIIOB_03187, KEJEIIOB_03185, KEJEIIOB_03183, KEJEIIOB_03186, KEJEIIOB_03937, KEJEIIOB_03936, KEJEIIOB_03938, KEJEIIOB_03939, KEJEIIOB_04189, KEJEIIOB_04186, KEJEIIOB_04187, KEJEIIOB_04188, KEJEIIOB_00835, KEJEIIOB_00834, KEJEIIOB_00836, KEJEIIOB_00348, KEJEIIOB_00345, KEJEIIOB_00347, KEJEIIOB_00349, KEJEIIOB_01164, KEJEIIOB_01166, KEJEIIOB_02965, KEJEIIOB_02964, KEJEIIOB_01165, KEJEIIOB_04293, KEJEIIOB_04163, KEJEIIOB_02375, KEJEIIOB_02374, KEJEIIOB_00354, KEJEIIOB_01330, KEJEIIOB_04477, KEJEIIOB_01292, KEJEIIOB_01291, KEJEIIOB_01290, KEJEIIOB_01289, KEJEIIOB_04170, KEJEIIOB_04168, KEJEIIOB_04171, KEJEIIOB_04083, KEJEIIOB_04169, KEJEIIOB_03210, KEJEIIOB_03207, KEJEIIOB_03209, KEJEIIOB_03208, KEJEIIOB_04172, KEJEIIOB_00518, KEJEIIOB_01333, KEJEIIOB_01335, KEJEIIOB_01334, KEJEIIOB_01331, KEJEIIOB_00788, KEJEIIOB_00787, KEJEIIOB_00789, KEJEIIOB_00837, KEJEIIOB_02963, KEJEIIOB_02952, KEJEIIOB_03129, KEJEIIOB_03130, KEJEIIOB_02541, KEJEIIOB_00135, KEJEIIOB_03233, KEJEIIOB_04325, KEJEIIOB_00896, KEJEIIOB_02173, KEJEIIOB_02003, KEJEIIOB_02841, KEJEIIOB_00838, KEJEIIOB_04234, KEJEIIOB_01512, KEJEIIOB_02497, KEJEIIOB_01223, KEJEIIOB_00332, KEJEIIOB_01097, KEJEIIOB_01098, KEJEIIOB_02182, KEJEIIOB_02180, KEJEIIOB_02181, KEJEIIOB_00928, KEJEIIOB_00296, KEJEIIOB_00486, KEJEIIOB_02347, KEJEIIOB_00487, KEJEIIOB_02921, KEJEIIOB_03424, KEJEIIOB_04370, KEJEIIOB_04369, KEJEIIOB_02220, KEJEIIOB_03821, KEJEIIOB_03614, GAP, KEJEIIOB_03994